One subsystem of Path2Models BMID000000140984, a genome-scale metabolic model of Staphylococcus aureus (strain MW2): 43 reactions and 14 genes.
The model assigns no subsystems; reactions are grouped by the KEGG pathway of their KEGG reaction, so a group may be only a fragment of its pathway. Arrows are two-way because the pipeline did not curate directions.

- H(+) + NADH(2-) + (2E)-Octadecenoyl-[acp] <=> Octadecanoyl-[acyl-carrier protein] + NAD(+) in the intracellular. R07765 (EC 1.3.1.93), encoded by MW0892.
- H(+) + NADH(2-) + trans-Hexadec-2-enoyl-[acp] <=> NAD(+) + palmitoyl-[acyl-carrier protein] in the intracellular. Hexadecanoyl-[acyl-carrier protein]:malonyl-CoA C-acyltransferase(decarboxylating, oxoacyl- and enoyl-reducing) (EC 1.3.1.9, 2.3.1.86), encoded by MW0892.
- CO(2) + 3-Oxostearoyl-[acp] + holo-[acyl-carrier protein] <=> carboxyacetyl-[acyl-carrier protein] + palmitoyl-[acyl-carrier protein] in the intracellular. R07762 (EC 2.3.1.179, 2.3.1.199, 2.3.1.41), encoded by MW0866.
- H(+) + trans-Hexadec-2-enoyl-[acp] + NADPH <=> NADP(+) + palmitoyl-[acyl-carrier protein] in the intracellular. Hexadecanoyl-[acyl-carrier protein:malonyl-CoA C-acyltransferase(decarboxylating, oxoacyl- and enoyl-reducing and thioester-hydrolysing) (EC 1.3.1.10, 2.3.1.85), encoded by MW0892.
- H(+) + 3-Oxostearoyl-[acp] + NADPH <=> 3-Hydroxyoctadecanoyl-[acp] + NADP(+) in the intracellular. R07763 (EC 1.1.1.100), encoded by MW1114 or MW1163.
- H2O + (2E)-Octadecenoyl-[acp] <=> 3-Hydroxyoctadecanoyl-[acp] in the intracellular. R07764 (EC 4.2.1.134), encoded by MW2023.
- H(+) + 3-oxopalmitoyl-[acyl-carrier protein] + NADPH <=> (3R)-3-Hydroxypalmitoyl-[acyl-carrier protein] + NADP(+) in the intracellular. (3R)-3-Hydroxypalmitoyl-[acyl-carrier-protein]:NADP+ oxidoreductase (EC 1.1.1.100, 2.3.1.85, 2.3.1.86), encoded by MW1114 or MW1163.
- H2O + trans-Hexadec-2-enoyl-[acp] <=> (3R)-3-Hydroxypalmitoyl-[acyl-carrier protein] in the intracellular. (3R)-3-Hydroxypalmitoyl-[acyl-carrier-protein] hydro-lyase (EC 2.3.1.85, 2.3.1.86, 4.2.1.59, 4.2.1.61), encoded by MW2023.
- H(+) + 3-Oxotetradecanoyl-[acp] + NADPH <=> (3R)-3-Hydroxytetradecanoyl-[acyl-carrier protein] + NADP(+) in the intracellular. (3R)-3-Hydroxytetradecanoyl-[acyl-carrier-protein]:NADP+ oxidoreductase (EC 1.1.1.100, 2.3.1.85, 2.3.1.86), encoded by MW1114 or MW1163.
- H2O + trans-Tetradec-2-enoyl-[acp] <=> (3R)-3-Hydroxytetradecanoyl-[acyl-carrier protein] in the intracellular. (3R)-3-Hydroxypalmitoyl-[acyl-carrier-protein] hydro-lyase (EC 2.3.1.85, 2.3.1.86, 4.2.1.59, 4.2.1.61), encoded by MW2023.
- H(+) + 3-Oxododecanoyl-[acp] + NADPH <=> (R)-3-Hydroxydodecanoyl-[acp] + NADP(+) in the intracellular. (3R)-3-Hydroxydodecanoyl-[acyl-carrier-protein]:NADP+ oxidoreductase (EC 1.1.1.100, 2.3.1.85, 2.3.1.86), encoded by MW1114 or MW1163.
- H2O + trans-Dodec-2-enoyl-[acp] <=> (R)-3-Hydroxydodecanoyl-[acp] in the intracellular. (3R)-3-Hydroxybutanoyl-[acyl-carrier-protein] hydro-lyase (EC 2.3.1.85, 2.3.1.86, 4.2.1.58, 4.2.1.59, 4.2.1.60, 4.2.1.61), encoded by MW2023.
- H(+) + 3-Oxodecanoyl-[acp] + NADPH <=> (3R)-3-Hydroxydecanoyl-[acyl-carrier protein] + NADP(+) in the intracellular. (3R)-3-Hydroxydecanoyl-[acyl-carrier-protein]:NADP+ oxidoreductase (EC 1.1.1.100, 2.3.1.85, 2.3.1.86), encoded by MW1114 or MW1163.
- H2O + trans-Dec-2-enoyl-[acp] <=> (3R)-3-Hydroxydecanoyl-[acyl-carrier protein] in the intracellular. (3R)-3-Hydroxybutanoyl-[acyl-carrier-protein] hydro-lyase (EC 2.3.1.85, 2.3.1.86, 4.2.1.58, 4.2.1.59, 4.2.1.60, 4.2.1.61), encoded by MW2023.
- H(+) + 3-Oxooctanoyl-[acp] + NADPH <=> (3R)-3-Hydroxyoctanoyl-[acyl-carrier protein] + NADP(+) in the intracellular. (3R)-3-Hydroxyoctanoyl-[acyl-carrier-protein]:NADP+ oxidoreductase (EC 1.1.1.100, 2.3.1.85, 2.3.1.86), encoded by MW1114 or MW1163.
- H2O + trans-Oct-2-enoyl-[acp] <=> (3R)-3-Hydroxyoctanoyl-[acyl-carrier protein] in the intracellular. (3R)-3-Hydroxybutanoyl-[acyl-carrier-protein] hydro-lyase (EC 2.3.1.85, 2.3.1.86, 4.2.1.58, 4.2.1.59, 4.2.1.61), encoded by MW2023.
- H(+) + 3-Oxohexanoyl-[acp] + NADPH <=> (R)-3-Hydroxyhexanoyl-[acp] + NADP(+) in the intracellular. (3R)-3-Hydroxyhexanoyl-[acyl-carrier-protein]:NADP+ oxidoreductase (EC 1.1.1.100, 2.3.1.85, 2.3.1.86), encoded by MW1114 or MW1163.
- H2O + trans-Hex-2-enoyl-[acp] <=> (R)-3-Hydroxyhexanoyl-[acp] in the intracellular. (3R)-3-Hydroxybutanoyl-[acyl-carrier-protein] hydro-lyase (EC 2.3.1.85, 2.3.1.86, 4.2.1.58, 4.2.1.59), encoded by MW2023.
- H(+) + acetoacetyl-[acyl-carrier protein] + NADPH <=> NADP(+) + (3R)-3-Hydroxybutanoyl-[acyl-carrier protein] in the intracellular. (3R)-3-Hydroxybutanoyl-[acyl-carrier protein]:NADP+ oxidoreductase (EC 1.1.1.100, 2.3.1.85, 2.3.1.86), encoded by MW1114 or MW1163.
- H2O + But-2-enoyl-[acyl-carrier protein] <=> (3R)-3-Hydroxybutanoyl-[acyl-carrier protein] in the intracellular. (3R)-3-Hydroxybutanoyl-[acyl-carrier-protein] hydro-lyase (EC 4.2.1.58, 4.2.1.59), encoded by MW2023.
- H(+) + trans-Tetradec-2-enoyl-[acp] + NADPH <=> NADP(+) + myristoyl-[acyl-carrier protein] in the intracellular. Tetradecanoyl-[acyl-carrier protein]:malonyl-CoA C-acyltransferase(decarboxylating, oxoacyl- and enoyl-reducing and thioester-hydrolysing) (EC 1.3.1.10, 2.3.1.85), encoded by MW0892.
- CO(2) + 3-oxopalmitoyl-[acyl-carrier protein] + holo-[acyl-carrier protein] <=> carboxyacetyl-[acyl-carrier protein] + myristoyl-[acyl-carrier protein] in the intracellular. Tetradecanoyl-[acyl-carrier protein]:malonyl-[acyl-carrier-protein] C-acyltransferase (decarboxylating) (EC 2.3.1.179, 2.3.1.180, 2.3.1.41, 2.3.1.85, 2.3.1.86), encoded by MW0866.
- acetyl-[acyl-carrier protein] + carboxyacetyl-[acyl-carrier protein] <=> acetoacetyl-[acyl-carrier protein] + CO(2) + holo-[acyl-carrier protein] in the intracellular. Acyl-[acyl-carrier-protein]:malonyl-[acyl-carrier-protein] C-acyltransferase (decarboxylating) (EC 2.3.1.179, 2.3.1.180, 2.3.1.41, 2.3.1.85, 2.3.1.86), encoded by MW0865 or MW0866.
- CoA + acetyl-[acyl-carrier protein] <=> acetyl-CoA(4-) + holo-[acyl-carrier protein] in the intracellular. acetyl-CoA:[acyl-carrier-protein] S-acetyltransferase (EC 2.3.1.179, 2.3.1.180, 2.3.1.38, 2.3.1.41, 2.3.1.85, 2.3.1.86), encoded by MW0865.
- CO(2) + 3-Oxotetradecanoyl-[acp] + holo-[acyl-carrier protein] <=> carboxyacetyl-[acyl-carrier protein] + a dodecanoyl-[acp] in the intracellular. dodecanoyl-[acyl-carrier-protein]:malonyl-[acyl-carrier-protein] C-acyltransferase (decarboxylating) (EC 2.3.1.179, 2.3.1.180, 2.3.1.41, 2.3.1.85, 2.3.1.86), encoded by MW0866.
- H(+) + NADH(2-) + trans-Dodec-2-enoyl-[acp] <=> a dodecanoyl-[acp] + NAD(+) in the intracellular. Dodecanoyl-[acyl-carrier protein]:malonyl-CoA C-acyltransferase(decarboxylating, oxoacyl- and enoyl-reducing) (EC 1.3.1.9, 2.3.1.86), encoded by MW0892.
- H(+) + trans-Dodec-2-enoyl-[acp] + NADPH <=> NADP(+) + a dodecanoyl-[acp] in the intracellular. Dodecanoyl-[acyl-carrier protein]: malonyl-CoA C-acyltransferase(decarboxylating, oxoacyl- and enoyl-reducing and thioester-hydrolysing) (EC 1.3.1.10, 2.3.1.85), encoded by MW0892.
- H(+) + trans-Dec-2-enoyl-[acp] + NADPH <=> decanoyl-[acyl-carrier protein] + NADP(+) in the intracellular. Decanoyl-[acyl-carrier protein]:malonyl-CoA C-acyltransferase(decarboxylating, oxoacyl- and enoyl-reducing and thioester-hydrolysing) (EC 1.3.1.10, 2.3.1.85), encoded by MW0892.
- CO(2) + 3-Oxododecanoyl-[acp] + holo-[acyl-carrier protein] <=> decanoyl-[acyl-carrier protein] + carboxyacetyl-[acyl-carrier protein] in the intracellular. Decanoyl-[acyl-carrier protein]:malonyl-[acyl-carrier-protein] C-acyltransferase (decarboxylating) (EC 2.3.1.179, 2.3.1.180, 2.3.1.41, 2.3.1.85, 2.3.1.86), encoded by MW0866.
- H(+) + NADH(2-) + trans-Dec-2-enoyl-[acp] <=> decanoyl-[acyl-carrier protein] + NAD(+) in the intracellular. Decanoyl-[acyl-carrier protein]:malonyl-CoA C-acyltransferase(decarboxylating, oxoacyl- and enoyl-reducing) (EC 1.3.1.9, 2.3.1.86), encoded by MW0892.
- H(+) + NADH(2-) + trans-Tetradec-2-enoyl-[acp] <=> myristoyl-[acyl-carrier protein] + NAD(+) in the intracellular. Tetradecanoyl-[acyl-carrier protein]:malonyl-CoA C-acyltransferase(decarboxylating, oxoacyl- and enoyl-reducing) (EC 1.3.1.9, 2.3.1.86), encoded by MW0892.
- H(+) + NADH(2-) + trans-Oct-2-enoyl-[acp] <=> NAD(+) + octanoyl-[acyl-carrier protein] in the intracellular. Octanoyl-[acyl-carrier protein]:malonyl-CoA C-acyltransferase(decarboxylating, oxoacyl- and enoyl-reducing) (EC 1.3.1.9, 2.3.1.86), encoded by MW0892.
- H(+) + NADH(2-) + trans-Hex-2-enoyl-[acp] <=> Hexanoyl-[acp] + NAD(+) in the intracellular. Hexanoyl-[acyl-carrier protein]:malonyl-CoA C-acyltransferase(decarboxylating, oxoacyl- and enoyl-reducing) (EC 1.3.1.9, 2.3.1.86), encoded by MW0892.
- CO(2) + 3-Oxooctanoyl-[acp] + holo-[acyl-carrier protein] <=> carboxyacetyl-[acyl-carrier protein] + Hexanoyl-[acp] in the intracellular. hexanoyl-[acyl-carrier protein]:malonyl-[acyl-carrier-protein] C-acyltransferase (decarboxylating) (EC 2.3.1.179, 2.3.1.180, 2.3.1.41, 2.3.1.85, 2.3.1.86), encoded by MW0866.
- H(+) + trans-Hex-2-enoyl-[acp] + NADPH <=> Hexanoyl-[acp] + NADP(+) in the intracellular. Hexanoyl-[acyl-carrier protein]:oxoacyl- and enoyl-reducing and thioester-hydrolysing) (EC 1.3.1.10, 2.3.1.85), encoded by MW0892.
- H(+) + trans-Oct-2-enoyl-[acp] + NADPH <=> NADP(+) + octanoyl-[acyl-carrier protein] in the intracellular. Octanoyl-[acyl-carrier protein]:malonyl-CoA C-acyltransferase(decarboxylating, oxoacyl- and enoyl-reducing and thioester-hydrolysing) (EC 1.3.1.10, 2.3.1.85), encoded by MW0892.
- H(+) + But-2-enoyl-[acyl-carrier protein] + NADPH <=> Butyryl-[acp] + NADP(+) in the intracellular. Butyryl-[acyl-carrier protein]:malonyl-CoA C-acyltransferase(decarboxylating, oxoacyl- and enoyl-reducing and thioester-hydrolysing) (EC 1.3.1.10), encoded by MW0892.
- CO(2) + 3-Oxohexanoyl-[acp] + holo-[acyl-carrier protein] <=> carboxyacetyl-[acyl-carrier protein] + Butyryl-[acp] in the intracellular. butyryl-[acyl-carrier protein]:malonyl-[acyl-carrier-protein] C-acyltransferase (decarboxylating) (EC 2.3.1.179, 2.3.1.180, 2.3.1.41, 2.3.1.85, 2.3.1.86), encoded by MW0866.
- H(+) + NADH(2-) + But-2-enoyl-[acyl-carrier protein] <=> Butyryl-[acp] + NAD(+) in the intracellular. Butyryl-[acyl-carrier protein]:malonyl-CoA C-acyltransferase(decarboxylating, oxoacyl- and enoyl-reducing) (EC 1.3.1.9, 2.3.1.86), encoded by MW0892.
- CO(2) + 3-Oxodecanoyl-[acp] + holo-[acyl-carrier protein] <=> carboxyacetyl-[acyl-carrier protein] + octanoyl-[acyl-carrier protein] in the intracellular. Octanoyl-[acyl-carrier protein]:malonyl-[acyl-carrier-protein] C-acyltransferase (decarboxylating) (EC 2.3.1.179, 2.3.1.180, 2.3.1.41, 2.3.1.85, 2.3.1.86), encoded by MW0866.
- CoA + carboxyacetyl-[acyl-carrier protein] <=> malonyl-CoA(5-) + holo-[acyl-carrier protein] in the intracellular. Malonyl-CoA:[acyl-carrier-protein] S-malonyltransferase (EC 2.3.1.0, 2.3.1.39, 2.3.1.85, 2.3.1.86), encoded by MW1113.
- H(+) + malonyl-CoA(5-) + ADP + phosphate <=> acetyl-CoA(4-) + ATP + bicarbonate in the intracellular. Acetyl-CoA:carbon-dioxide ligase (ADP-forming) (EC 6.4.1.2), encoded by MW1479 or MW1480 or MW1556 or MW1557 or MW1643 or MW1644.
- diphosphate(3-) + AMP + palmitoyl-CoA <=> palmitate + CoA + ATP in the intracellular. Palmitate:CoA ligase (AMP-forming) (EC 6.2.1.12, 6.2.1.3), encoded by MW0210.

Genes: MW0892, MW2023, MW0866, MW1114, MW1163, MW0865, MW1113, MW0210, MW1479, MW1480, MW1556, MW1557, MW1643, MW1644

Subsystem: Fatty acid biosynthesis